A KEGG organism pathway
Organism: Helicobacter pylori 35A (Prokaryotes > Bacteria > Campylobacterota > Helicobacter)
Projected from a reference pathway through KEGG orthologs, so not all of it need apply to this organism.

Reaction sequence 1
1) Phosphoenolpyruvate + D-Erythrose 4-phosphate => 2-Dehydro-3-deoxy-D-arabino-heptonate 7-phosphate. Phosphoenolpyruvate + D-Erythrose 4-phosphate + H2O <=> 2-Dehydro-3-deoxy-D-arabino-heptonate 7-phosphate + Orthophosphate (R01826, EC 2.5.1.54). Catalysed by 3-deoxy-7-phosphoheptulonate synthase: HMPREF4655_20377.
2) 2-Dehydro-3-deoxy-D-arabino-heptonate 7-phosphate => 3-Dehydroquinate. 2-Dehydro-3-deoxy-D-arabino-heptonate 7-phosphate <=> 3-Dehydroquinate + Orthophosphate (R03083, EC 4.2.3.4). Catalysed by 3-dehydroquinate synthase: aroB (HMPREF4655_20525).
3) 3-Dehydroquinate <=> 3-Dehydroshikimate. 3-Dehydroquinate <=> 3-Dehydroshikimate + H2O (R03084, EC 4.2.1.10). Catalysed by 3-dehydroquinate dehydratase II: aroQ (HMPREF4655_20654).
4) 3-Dehydroshikimate <=> Shikimate. Shikimate + NADP+ <=> 3-Dehydroshikimate + NADPH + H+ (R02413, EC 1.1.1.25). Catalysed by shikimate dehydrogenase: aroE (HMPREF4655_21441).
5) Shikimate => Shikimate 3-phosphate. ATP + Shikimate <=> ADP + Shikimate 3-phosphate (R02412, EC 2.7.1.71). Catalysed by shikimate kinase: aroK (HMPREF4655_20400).
6) Shikimate 3-phosphate <=> 5-O-(1-Carboxyvinyl)-3-phosphoshikimate. Phosphoenolpyruvate + Shikimate 3-phosphate <=> Orthophosphate + 5-O-(1-Carboxyvinyl)-3-phosphoshikimate (R03460, EC 2.5.1.19). Catalysed by 3-phosphoshikimate 1-carboxyvinyltransferase: aroA (HMPREF4655_21243).
7) 5-O-(1-Carboxyvinyl)-3-phosphoshikimate => Chorismate. 5-O-(1-Carboxyvinyl)-3-phosphoshikimate <=> Chorismate + Orthophosphate (R01714, EC 4.2.3.5). Catalysed by chorismate synthase: aroC (HMPREF4655_20937).

Reaction sequence 2
1) Chorismate => Anthranilate. Chorismate + Ammonia <=> Anthranilate + Pyruvate + H2O (R00985, EC 4.1.3.27). Catalysed by anthranilate synthase component I: trpE (HMPREF4655_21475); anthranilate synthase component II: HMPREF4655_21474. Alternatively: Chorismate + L-Glutamine <=> Anthranilate + Pyruvate + L-Glutamate (R00986, EC 4.1.3.27). Catalysed by anthranilate synthase component I: trpE; anthranilate synthase component II: HMPREF4655_21474.
2) Anthranilate <=> N-(5-Phospho-D-ribosyl)anthranilate. N-(5-Phospho-D-ribosyl)anthranilate + Diphosphate <=> Anthranilate + 5-Phospho-alpha-D-ribose 1-diphosphate (R01073, EC 2.4.2.18). Catalysed by anthranilate phosphoribosyltransferase: trpD (HMPREF4655_21473).
3) N-(5-Phospho-D-ribosyl)anthranilate <=> 1-(2-Carboxyphenylamino)-1-deoxy-D-ribulose 5-phosphate (R03509, EC 5.3.1.24). Catalysed by indole-3-glycerol phosphate synthase / phosphoribosylanthranilate isomerase: trpC (HMPREF4655_21472).
4) 1-(2-Carboxyphenylamino)-1-deoxy-D-ribulose 5-phosphate <=> Indoleglycerol phosphate. 1-(2-Carboxyphenylamino)-1-deoxy-D-ribulose 5-phosphate <=> Indoleglycerol phosphate + CO2 + H2O (R03508, EC 4.1.1.48). Catalysed by indole-3-glycerol phosphate synthase: HMPREF4655_20518; indole-3-glycerol phosphate synthase / phosphoribosylanthranilate isomerase: trpC.
5) Indoleglycerol phosphate <=> L-Tryptophan. L-Serine + Indoleglycerol phosphate <=> L-Tryptophan + D-Glyceraldehyde 3-phosphate + H2O (R02722, EC 4.2.1.20). Catalysed by tryptophan synthase alpha chain: trpA (HMPREF4655_21470); tryptophan synthase beta chain: trpB (HMPREF4655_21471).

Reaction sequence 3
1) Chorismate <=> Prephenate (R01715, EC 5.4.99.5). Catalysed by chorismate mutase: HMPREF4655_20534.
2) Prephenate <=> 3-(4-Hydroxyphenyl)pyruvate. Prephenate + NAD+ <=> 3-(4-Hydroxyphenyl)pyruvate + CO2 + NADH + H+ (R01728, EC 1.3.1.12). Catalysed by prephenate dehydrogenase: HMPREF4655_20231.
3) 3-(4-Hydroxyphenyl)pyruvate <=> L-Tyrosine. L-Tyrosine + 2-Oxoglutarate <=> 3-(4-Hydroxyphenyl)pyruvate + L-Glutamate (R00734, EC 2.6.1.1). Catalysed by aspartate aminotransferase: HMPREF4655_20926.

Further reactions
- Phenylpyruvate <=> L-Phenylalanine. L-Phenylalanine + 2-Oxoglutarate <=> Phenylpyruvate + L-Glutamate (R00694, EC 2.6.1.1). Catalysed by aspartate aminotransferase: HMPREF4655_20926.
- Indoleglycerol phosphate <=> Indole. Indoleglycerol phosphate <=> Indole + D-Glyceraldehyde 3-phosphate (R02340, EC 4.2.1.20). Catalysed by tryptophan synthase alpha chain: trpA; tryptophan synthase beta chain: trpB.
- Indole => L-Tryptophan. L-Serine + Indole <=> L-Tryptophan + H2O (R00674, EC 4.2.1.20). Catalysed by tryptophan synthase alpha chain: trpA; tryptophan synthase beta chain: trpB.

Name of this pathway: Phenylalanine, tyrosine and tryptophan biosynthesis - Helicobacter pylori 35A
KEGG pathway hpo00400
Class: Metabolism > Amino acid metabolism

Modules complete in this genome
- Shikimate pathway, phosphoenolpyruvate + erythrose-4P => chorismate (M00022)
- Tryptophan biosynthesis, chorismate => tryptophan (M00023)
